A KEGG organism pathway
Organism: Curtobacterium sp. MR_MD2014 (Prokaryotes > Bacteria > Actinomycetota > Curtobacterium)
The steps and any description are KEGG's general ones. This genome's genes are matched to them by orthology.

## Reaction sequence 1 (genes listed for only part of it)
1) 5-Phospho-alpha-D-ribose 1-diphosphate <=> 1-(5-Phospho-D-ribosyl)-ATP. 1-(5-Phospho-D-ribosyl)-ATP + Diphosphate <=> ATP + 5-Phospho-alpha-D-ribose 1-diphosphate (R01071, EC 2.4.2.17). Catalysed by ATP phosphoribosyltransferase: NI26_08715.
2) 1-(5-Phospho-D-ribosyl)-ATP => Phosphoribosyl-AMP. 1-(5-Phospho-D-ribosyl)-ATP + H2O <=> Phosphoribosyl-AMP + Diphosphate (R04035, EC 3.6.1.31). Catalysed by phosphoribosyl-ATP pyrophosphohydrolase: hisE (NI26_08720).
3) Phosphoribosyl-AMP => 5-(5-Phospho-D-ribosylaminoformimino)-1-(5-phosphoribosyl)-imidazole-4-carboxamide. Reaction R04037. No gene is listed for this step.
4) 5-(5-Phospho-D-ribosylaminoformimino)-1-(5-phosphoribosyl)-imidazole-4-carboxamide <=> N-(5'-Phospho-D-1'-ribulosylformimino)-5-amino-1-(5''-phospho-D-ribosyl)-4-imidazolecarboxamide (R04640, EC 5.3.1.16). Catalysed by phosphoribosyl isomerase A: NI26_05440.
5) N-(5'-Phospho-D-1'-ribulosylformimino)-5-amino-1-(5''-phospho-D-ribosyl)-4-imidazolecarboxamide => D-erythro-1-(Imidazol-4-yl)glycerol 3-phosphate. N-(5'-Phospho-D-1'-ribulosylformimino)-5-amino-1-(5''-phospho-D-ribosyl)-4-imidazolecarboxamide + L-Glutamine <=> D-erythro-1-(Imidazol-4-yl)glycerol 3-phosphate + 1-(5'-Phosphoribosyl)-5-amino-4-imidazolecarboxamide + L-Glutamate (R04558, EC 4.3.2.10). Catalysed by imidazole glycerol-phosphate synthase subunit HisF: NI26_08710; imidazole glycerol-phosphate synthase subunit HisH: NI26_05435.
6) D-erythro-1-(Imidazol-4-yl)glycerol 3-phosphate => 3-(Imidazol-4-yl)-2-oxopropyl phosphate. D-erythro-1-(Imidazol-4-yl)glycerol 3-phosphate <=> 3-(Imidazol-4-yl)-2-oxopropyl phosphate + H2O (R03457, EC 4.2.1.19). Catalysed by imidazoleglycerol-phosphate dehydratase: NI26_05430.
7) 3-(Imidazol-4-yl)-2-oxopropyl phosphate <=> L-Histidinol phosphate. L-Histidinol phosphate + 2-Oxoglutarate <=> 3-(Imidazol-4-yl)-2-oxopropyl phosphate + L-Glutamate (R03243, EC 2.6.1.9). Catalysed by histidinol-phosphate aminotransferase: NI26_01745, NI26_05425.
8) L-Histidinol phosphate => L-Histidinol. L-Histidinol phosphate + H2O <=> L-Histidinol + Orthophosphate (R03013, EC 3.1.3.15). Catalysed by histidinol-phosphatase: NI26_09505.
9) L-Histidinol => L-Histidinal. L-Histidinol + NAD+ <=> L-Histidinal + NADH + H+ (R03012, EC 1.1.1.23). Catalysed by histidinol dehydrogenase: NI26_06440.
10) L-Histidinal => L-Histidine. L-Histidinal + H2O + NAD+ <=> L-Histidine + NADH + H+ (R01163, EC 1.1.1.23). Catalysed by histidinol dehydrogenase: NI26_06440.

The pathway described above: Histidine metabolism - Curtobacterium sp. MR_MD2014
KEGG pathway cum00340
Class: Metabolism > Amino acid metabolism
